The Consensus Genome-Scale Metabolic Model of Yeast (SysBioChalmers/MESBcourse): Glyoxylate and dicarboxylate metabolism
Organism: an organism or community that the file does not name
35 reactions and 30 genes.

- 2 acetyl-CoA <=> acetoacetyl-CoA + coenzyme A in the cytoplasm. acetyl-CoA C-acetyltransferase (EC 2.3.1.9), encoded by COBRAProtein843 [ERG10].
- 2 hydrogen peroxide => 2 H2O + oxygen in the cytoplasm. catalase (EC 1.11.1.6), encoded by COBRAProtein345 [CTT1]. PMID 3536508.
- 2 hydrogen peroxide => 2 H2O + oxygen in the peroxisome. catalase (EC 1.11.1.6), encoded by COBRAProtein188 [CTA1]. PMID 9931255.
- citrate <=> cis-aconitate + H2O in the cytoplasm. citrate to cis-aconitate(3-), cytoplasmic (EC 4.2.1.3), encoded by COBRAProtein628 [ACO1]. PMID 15975908.
- cis-aconitate + H2O <=> isocitrate in the cytoplasm. cis-aconitate(3-) to isocitrate (EC 4.2.1.3), encoded by COBRAProtein628 [ACO1]. PMID 15975908.
- isocitrate => glyoxylate + succinate in the cytoplasm. isocitrate lyase (EC 4.1.3.1, 4.1.3.30), encoded by COBRAProtein271 [ICL1].
- glyoxylate + L-alanine => L-glycine + pyruvate in the cytoplasm. alanine glyoxylate aminotransferase (EC 2.6.1.44), encoded by COBRAProtein292 [AGX1].
- L-serine + THF <=> 5,10-methylenetetrahydrofolate + H2O + L-glycine in the cytoplasm. glycine hydroxymethyltransferase (EC 2.1.2.1), encoded by COBRAProtein592 [SHM2]. PMID 8852837.
- acetyl-CoA + glyoxylate + H2O => (S)-malate + coenzyme A + H+ in the cytoplasm. malate synthase (EC 2.3.3.9), encoded by COBRAProtein456 [DAL7] or COBRAProtein727 [MLS1].
- (S)-malate + NAD <=> H+ + NADH + oxaloacetate in the cytoplasm. malate dehydrogenase, cytoplasmic (EC 1.1.1.37), encoded by COBRAProtein780 [MDH2]. PMID 11914276.
- ammonium + ATP + L-glutamate => ADP + H+ + L-glutamine + phosphate in the cytoplasm. glutamine synthetase (EC 6.3.1.2), encoded by COBRAProtein888 [GLN1]. PMID 9611819.
- L-serine + THF <=> 5,10-methylenetetrahydrofolate + H2O + L-glycine in the mitochondrion. glycine hydroxymethyltransferase (EC 2.1.2.1), encoded by COBRAProtein89 [SHM1]. PMID 22672422, 8852837.
- L-glycine + NAD + THF => 5,10-methylenetetrahydrofolate + ammonium + carbon dioxide + NADH in the mitochondrion. glycine cleavage system (EC 1.4.4.2, 1.8.1.4, 2.1.2.10), encoded by COBRAProtein12 [GCV3] and COBRAProtein160 [GCV1] and COBRAProtein290 [LPD1] and COBRAProtein689 [GCV2].
- H+ + L-glycine + lipoamide => carbon dioxide + S(8)-aminomethyldihydrolipoamide in the mitochondrion. glycine-cleavage complex (lipoamide) (EC 1.4.4.2, 1.8.1.4, 2.1.2.10), encoded by COBRAProtein12 [GCV3] and COBRAProtein160 [GCV1] and COBRAProtein290 [LPD1] and COBRAProtein689 [GCV2].
- S(8)-aminomethyldihydrolipoamide + THF => 5,10-methylenetetrahydrofolate + ammonium + dihydrolipoamide in the mitochondrion. glycine-cleavage system (lipoamide) (EC 1.4.4.2, 1.8.1.4, 2.1.2.10), encoded by COBRAProtein12 [GCV3] and COBRAProtein160 [GCV1] and COBRAProtein290 [LPD1] and COBRAProtein689 [GCV2].
- dihydrolipoamide + NAD => H+ + lipoamide + NADH in the mitochondrion. glycine-cleavage complex (lipoamide) (EC 1.2.4.2, 1.4.4.2, 1.8.1.4, 2.1.2.10, 2.3.1.61), encoded by (COBRAProtein12 [GCV3] and COBRAProtein160 [GCV1] and COBRAProtein290 [LPD1] and COBRAProtein689 [GCV2]) or (COBRAProtein176 [KGD2] and COBRAProtein290 [LPD1] and COBRAProtein446 [KGD1]).
- 2-oxoglutarate + H+ + lipoamide => carbon dioxide + S(8)-succinyldihydrolipoamide in the mitochondrion. oxoglutarate dehydrogenase (lipoamide) (EC 1.2.4.2, 1.8.1.4, 2.3.1.61), encoded by COBRAProtein176 [KGD2] and COBRAProtein290 [LPD1] and COBRAProtein446 [KGD1]. PMID 10224250.
- coenzyme A + S(8)-succinyldihydrolipoamide => dihydrolipoamide + succinyl-CoA in the mitochondrion. oxoglutarate dehydrogenase (dihydrolipoamide S-succinyltransferase) (EC 1.2.4.2, 1.8.1.4, 2.3.1.61), encoded by COBRAProtein176 [KGD2] and COBRAProtein290 [LPD1] and COBRAProtein446 [KGD1]. PMID 2178788.
- H+ + L-glycine + lipoylprotein => carbon dioxide + S(8)-aminomethyldihydrolipoylprotein in the mitochondrion. glycine-cleavage complex (lipoylprotein) (EC 1.4.4.2, 1.8.1.4, 2.1.2.10), encoded by COBRAProtein12 [GCV3] and COBRAProtein160 [GCV1] and COBRAProtein290 [LPD1] and COBRAProtein689 [GCV2].
- S(8)-aminomethyldihydrolipoylprotein + THF => 5,10-methylenetetrahydrofolate + ammonium + dihydrolipoylprotein in the mitochondrion. glycine-cleavage complex (lipoylprotein) (EC 1.4.4.2, 1.8.1.4, 2.1.2.10), encoded by COBRAProtein12 [GCV3] and COBRAProtein160 [GCV1] and COBRAProtein290 [LPD1] and COBRAProtein689 [GCV2].
- dihydrolipoylprotein + NAD => H+ + lipoylprotein + NADH in the mitochondrion. glycine-cleavage complex (lipoylprotein) (EC 1.4.4.2, 1.8.1.4, 2.1.2.10), encoded by COBRAProtein12 [GCV3] and COBRAProtein160 [GCV1] and COBRAProtein290 [LPD1] and COBRAProtein689 [GCV2].
- (S)-malate + NAD <=> H+ + NADH + oxaloacetate in the mitochondrion. malate dehydrogenase (EC 1.1.1.37), encoded by COBRAProtein532 [MDH1]. PMID 9175438.
- H2O + oxaloacetate + propionyl-CoA => 2-methylcitrate + coenzyme A + H+ in the mitochondrion. 2-methylcitrate synthase (EC 2.3.3.1), encoded by COBRAProtein881 [CIT3]. PMID 16332871.
- acetyl-CoA + H2O + oxaloacetate => citrate + coenzyme A + H+ in the mitochondrion. citrate synthase (EC 2.3.3.1), encoded by COBRAProtein748 [CIT1] or COBRAProtein881 [CIT3]. PMID 9140965.
- citrate <=> cis-aconitate + H2O in the mitochondrion. citrate to cis-aconitate(3-) (EC 4.2.1.3), encoded by COBRAProtein628 [ACO1]. PMID 21623372.
- cis-aconitate + H2O <=> isocitrate in the mitochondrion. cis-aconitate(3-) to isocitrate (EC 4.2.1.3), encoded by COBRAProtein628 [ACO1]. PMID 21623372.
- acetyl-CoA + glyoxylate + H2O => (S)-malate + coenzyme A + H+ in the peroxisome. malate synthase (EC 2.3.3.9), encoded by COBRAProtein727 [MLS1]. PMID 11846793.
- (S)-malate + NAD <=> H+ + NADH + oxaloacetate in the peroxisome. malate dehydrogenase, peroxisomal (EC 1.1.1.37), encoded by COBRAProtein133 [MDH3]. PMID 9175438.
- acetyl-CoA + H2O + oxaloacetate => citrate + coenzyme A + H+ in the peroxisome. citrate synthase, peroxisomal (EC 2.3.3.16), encoded by COBRAProtein109 [CIT2]. PMID 10587442.
- (2S,3R)-3-hydroxybutane-1,2,3-tricarboxylic acid => pyruvate + succinate in the mitochondrion. methylisocitrate lyase (EC 4.1.3.30), encoded by COBRAProtein883 [ICL2]. PMID 16332871.
- coenzyme A + NAD + pyruvate => acetyl-CoA + carbon dioxide + NADH in the mitochondrion. pyruvate dehydrogenase (EC 1.2.4.1, 1.8.1.4, 2.3.1.12), encoded by COBRAProtein83 [PDB1] and COBRAProtein285 [PDA1] and COBRAProtein290 [LPD1] and COBRAProtein364 [PDX1] and COBRAProtein722 [LAT1]. PMID 8433986.
- 2 acetyl-CoA <=> acetoacetyl-CoA + coenzyme A in the mitochondrion. acetyl-CoA C-acetyltransferase (EC 2.3.1.9), encoded by COBRAProtein843 [ERG10].
- H2O + N-formyl-L-kynurenine => formate + H+ + L-kynurenine in the cytoplasm. N-formyl-L-kynurenine amidohydrolase (EC 3.5.1.9), encoded by COBRAProtein221 [BNA7]. PMID 18205391.
- formate + NAD => carbon dioxide + NADH in the cytoplasm. formate dehydrogenase (EC 1.2.1.2), encoded by COBRAProtein840 [FDH1].
- 5,10-methenyl-THF + H2O => 5-formyltetrahydrofolic acid + H+ in the mitochondrion. tetrahydrofolate aminomethyltransferase (EC 1.4.4.2, 1.8.1.4, 2.1.2.10), encoded by COBRAProtein12 [GCV3] and COBRAProtein160 [GCV1] and COBRAProtein290 [LPD1] and COBRAProtein689 [GCV2].